One subsystem of AGORA2 Bacillus cereus VD184, a genome-scale metabolic model of Bacillus cereus VD184, version 2.01: 21 reactions and 21 genes.

1. Alpha-Amylase, Extracellular (Strch1 -> Strch2)
   8 H2O + starch, structure 1 (1,6-{7[1,4-Glc], 4[1,4-Glc]}) → 8 D-glucose + starch, structure 2 (1,6-{2[1,4-Glc], [1,4-Glc]})  (extracellular space)

2. Oligo-1, 6-Glucosidase (Strch2 ->Strch3), Extracellular
   H2O + starch, structure 2 (1,6-{2[1,4-Glc], [1,4-Glc]}) → D-glucose + Maltose  (extracellular space)

3. Alpha-Amylase, Extracellular (Glygn2 -> Glygn4)
   glycogen, structure 2 (glycogenin-1,6-{7[1,4-Glc], 4[1,4-Glc]}) + 8 H2O → 8 D-glucose + glycogen, structure 4 (glycogenin-1,6-{2[1,4-Glc], [1,4-Glc]})  (extracellular space)

4. Oligo-1, 6-Glucosidase (Glygn4 -> Glygn5), Extracellular
   glycogen, structure 4 (glycogenin-1,6-{2[1,4-Glc], [1,4-Glc]}) + H2O → D-glucose + glycogen, structure 5 (glycogenin-2[1,4-Glc])  (extracellular space)

5. Glucoamylase, Extracellular (Glygn5 -> Malt)
   glycogen, structure 5 (glycogenin-2[1,4-Glc]) + H2O → Tyr-194 of apo-glycogenin protein (primer for glycogen synthesis) + Maltose  (extracellular space)

6. Maltodextrin glucosidase (dextrin), EC 3.2.1.20
   Dextrin + 5 H2O → 6 D-glucose  (cytosol)
   Genes: WP_002101282.1 or IKC_RS21275

7. Sucrose:sucrose 1F-beta-D-fructosyltransferase
   2 Sucrose ⇌ 1F-beta-D-Fructosylsucrose + D-glucose  (cytosol)
   Genes: IKC_RS25005 or WP_000150184.1 or IKC_RS03035 or WP_000658370.1

8. glycogen synthase (ADPGlc), EC 2.4.1.21
   ADP alpha-D-glucoside(2-) → ADP + Glycogen + H+  (cytosol)
   Genes: IKC_RS25980

9. glycogen phosphorylase
   Glycogen + phosphate → D-Glucose 1-phosphate  (cytosol)
   Genes: IKC_RS25975

10. 3 phospho D glyceroyl phosphate alpha D glucose 1 phosphate 6 phosphotransferase
   3-Phospho-D-glyceroyl phosphate + D-Glucose 1-phosphate → 3-Phospho-D-glycerate + Alpha-D-Glucose 1,6-bisphosphate  (cytosol)
   Genes: IKC_RS24525

11. Glucose-1-phosphate cytidylyltransferase (EC 2.7.7.33)
   CTP + D-Glucose 1-phosphate + H+ ⇌ CDPglucose + Diphosphate  (cytosol)
   Genes: IKC_RS16745 or WP_016123129.1 or WP_000648807.1 or IKC_RS18355

12. D Glucose 1 phosphate D glucose 1 phosphate 6 phosphotransferase irreversible
   2 D-Glucose 1-phosphate + H+ → Alpha-D-Glucose 1,6-bisphosphate + D-glucose  (cytosol)
   Genes: WP_016123505.1

13. Isomaltose 6-alpha-D-glucanohydrolase, EC 3.2.1.10
   H2O + Isomaltose, Brachiose → 2 D-glucose  (cytosol)
   Genes: IKC_RS21275 or WP_002101282.1

14. Maltodextrin glucosidase (maltoheptaose), EC 3.2.1.1
   H2O + maltoheptaose → D-glucose + Maltohexaose  (cytosol)
   Genes: WP_002101282.1 or IKC_RS21275

15. Maltodextrin glucosidase (maltohexaose), EC 3.2.1.1
   H2O + Maltohexaose → D-glucose + maltopentaose  (cytosol)
   Genes: WP_002101282.1 or IKC_RS21275

16. Maltodextrin glucosidase (maltopentaose), EC 3.2.1.1
   H2O + maltopentaose → D-glucose + Maltotetraose  (cytosol)
   Genes: IKC_RS21275 or WP_002101282.1

17. Maltodextrin glucosidase (maltotetraose), EC 3.2.1.1
   H2O + Maltotetraose → D-glucose + maltotriose  (cytosol)
   Genes: WP_002101282.1 or IKC_RS21275

18. Maltodextrin Glucosidase (Maltotriose), EC 3.2.1.20
   H2O + maltotriose → D-glucose + Maltose  (cytosol)
   Genes: IKC_RS21275 or WP_002101282.1

19. Alpha-Glucosidase, EC 3.2.1.20
   H2O + Maltose → 2 D-glucose  (cytosol)
   Genes: (IKC_RS21275 or WP_002101282.1) or (WP_016121526.1 or IKC_RS00655)

20. maltose O-acetyltransferase, EC 2.3.1.79
   Acetyl-CoA + Maltose ⇌ Acetyl-maltose + CoA  (cytosol)
   Genes: (WP_000845584.1 or IKC_RS24860) or (IKC_RS12945 or IKC_RS18125)

21. trehalose-6-phosphate hydrolase, EC 3.2.1.93
   H2O + alpha,alpha-Trehalose 6-phosphate → D-Glucose 6-phosphate + D-glucose  (cytosol)
   Genes: IKC_RS03205

Subsystem: Starch and sucrose metabolism